One subsystem of bc1011 (lanl/metconsin), a genome-scale metabolic model of an organism or community that the file does not name: 9 reactions.
The model file names no subsystems; reactions are grouped by the subsystem or pathway that their identifiers have in BiGG, VMH, KEGG or MetaCyc, so a group may be only a fragment of its pathway.

1. S-adenosyl-L-methionine:3-(all-trans-octaprenyl)benzene-1,2-diol 2-O-methyltransferase, EC 2.1.1.222
   S-Adenosyl-L-methionine + 2-Octaprenyl-6-hydroxyphenol => S-Adenosyl-homocysteine + 2-Octaprenyl-6-methoxyphenol + H+  (cytosol)

2. Chorismate hydroxymutase, EC 5.4.4.2, 5.4.99.6
   Chorismate => Isochorismate  (cytosol)

3. all-trans-octaprenyl-diphosphate:4-hydroxybenzoate 3-octaprenyltransferase, EC 2.5.1.39, 2.5.1.-
   Farnesylfarnesylgeraniol + 4-Hydroxybenzoate => H+ + 3-Octaprenyl-4-hydroxybenzoate + PPi  (cytosol)

4. 3-octaprenyl-4-hydroxybenzoate carboxy-lyase, EC 4.1.1.-
   H+ + 3-Octaprenyl-4-hydroxybenzoate => 2-Octaprenylphenol + CO2  (cytosol)

5. (1R,6R)-6-hydroxy-2-succinylcyclohexa-2,4-diene-1-carboxylate hydrolyase (2-succinylbenzoate-forming), EC 4.2.1.113
   SHCHC => H2O + Succinylbenzoate  (cytosol)

6. O-Succinylbenzoate:CoA ligase (AMP-forming), EC 6.2.1.26
   CoA + ATP + Succinylbenzoate => AMP + Succinylbenzoyl-CoA + H+ + PPi  (cytosol)

7. rxn03397_c0, EC 2.1.1.201
   2-Octaprenyl-6-methoxy-1,4-benzoquinone + S-Adenosyl-L-methionine => H+ + S-Adenosyl-homocysteine + 2-Octaprenyl-3-methyl-6-methoxy-1,4-benzoquinone  (cytosol)

8. 2-Octaprenyl-3-methyl-6-methoxy-1,4-benzoquinone ,NADPH2:oxygen oxidoreductase, EC 1.14.13.-
   2-Octaprenyl-3-methyl-6-methoxy-1,4-benzoquinone + H+ + O2 + NADPH => 2-Octaprenyl-3-methyl-5-hydroxy-6-methoxy-1,4-benzoquinone + NADP + H2O  (cytosol)

9. 3-demethylubiquinone-9 3-o-methyltransferase, EC 2.1.1.64
   2-Octaprenyl-3-methyl-5-hydroxy-6-methoxy-1,4-benzoquinone + S-Adenosyl-L-methionine => S-Adenosyl-homocysteine + H+ + Ubiquinone-8  (cytosol)

Subsystem: Ubiquinone and other terpenoid-quinone biosynthesis